NADH to cytochrome bo oxidase electron transfer I in an organism or community that the file does not name
Subsystem of GCA_003697165.2 (dienerlab/2026_strain_course), a genome-scale metabolic model of an organism or community that the file does not name. It holds 15 reactions and 22 genes.

1. quinone reductase (rxn05747_c0), EC 7.1.1.2
   H+ + NADH + Menaquinone 7 => NAD + mql7  (cytosol)
   Genes: CP033092_2_2872 or CP033092_2_3224 or CP033092_2_370 or CP033092_2_3724 or CP033092_2_3973 or CP033092_2_4577

2. NADH:ubiquinone oxidoreductase (rxn06108_c0), EC 1.6.5.9
   H+ + NADH + Q => NAD + QH2  (cytosol)
   Genes: ((CP033092_2_1554 or CP033092_2_1561) and CP033092_2_1555 and CP033092_2_1556 and CP033092_2_1557 and CP033092_2_1558 and CP033092_2_1559 and CP033092_2_1560 and CP033092_2_1562 and CP033092_2_1564 and CP033092_2_1565) or CP033092_2_3224

3. NADH dehydrogenase (ubiquinone-8 & 3 protons) (periplasm) (rxn08972_c0), EC 7.1.1.2
   5 H+ [cytosol] + NADH [cytosol] + Ubiquinone-8 [cytosol] <=> NAD [cytosol] + 4 H+ [extracellular space] + Ubiquinol-8 [cytosol]
   Genes: CP033092_2_3224

4. dihydronicotinamide adenine dinucleotide-coenzyme Q reductase (rxn08975_c0), EC 7.1.1.2
   H+ + NADH + Ubiquinone-8 => NAD + Ubiquinol-8  (cytosol)
   Genes: CP033092_2_3224

5. Complex I dehydrogenase (rxn09523_c0), EC 7.1.1.2
   H+ + NADH + Ubiquinone-6 => NAD + Ubiquinol-6  (cytosol)
   Genes: CP033092_2_3224

6. NADH dehydrogenase (menaquinone-7 & 4 protons) (rxn13727_c0), EC 7.1.1.2
   5 H+ [cytosol] + NADH [cytosol] + Menaquinone 7 [cytosol] => NAD [cytosol] + 4 H+ [extracellular space] + mql7 [cytosol]
   Genes: CP033092_2_3224

7. NADH dehydrogenase (methylmenaquinone7 & no proton) (rxn13728_c0), EC 7.1.1.2
   H+ + NADH + methylmenaquinone 7 => NAD + methymenaquinol 7  (cytosol)
   Genes: CP033092_2_3224

8. NADH dehydrogenase (methylmenaquinone-7 & 4 protons) (rxn13729_c0), EC 7.1.1.2
   5 H+ [cytosol] + NADH [cytosol] + methylmenaquinone 7 [cytosol] <=> NAD [cytosol] + 4 H+ [extracellular space] + methymenaquinol 7 [cytosol]
   Genes: CP033092_2_3224

9. ubiquinol oxidase (H+-transporting) (rxn90145_c0), EC 7.1.1.3
   5 H+ [cytosol] + O2 [cytosol] + 2 Ubiquinol-8 [cytosol] => 2 H2O [cytosol] + 5 H+ [extracellular space] + 2 Ubiquinone-8 [cytosol]
   Genes: (CP033092_2_2888 or CP033092_2_3121) and (CP033092_2_2889 or CP033092_2_3122 or CP033092_2_3369)

10. NADH dehydrogenase (menaquinone-8 & 0 protons) (rxn08971_c0), EC 7.1.1.2
   H+ + NADH + Menaquinone 8 => NAD + Menaquinol 8  (cytosol)
   Genes: CP033092_2_3224

11. NADH dehydrogenase (menaquinone-8 & 3 protons) (periplasm) (rxn08973_c0), EC 7.1.1.2
   NAD [cytosol] + 3 H+ [extracellular space] + Menaquinol 8 [cytosol] => 4 H+ [cytosol] + NADH [cytosol] + Menaquinone 8 [cytosol]
   Genes: CP033092_2_3224

12. NADH dehydrogenase (menaquinone-8 & 2 protons) (rxn10123_c0), EC 7.1.1.2
   3 H+ [cytosol] + NADH [cytosol] + Menaquinone 8 [cytosol] => NAD [cytosol] + 2 H+ [extracellular space] + Menaquinol 8 [cytosol]
   Genes: CP033092_2_3224

13. NADH dehydrogenase (demethylmenaquinone-8 & 3 protons) (periplasm) (rxn08974_c0), EC 7.1.1.2
   NAD [cytosol] + 3 H+ [extracellular space] + 2-Demethylmenaquinol 8 [cytosol] => 4 H+ [cytosol] + NADH [cytosol] + 2-Demethylmenaquinone 8 [cytosol]
   Genes: CP033092_2_3224

14. quinone reductase (rxn08976_c0), EC 7.1.1.2
   H+ + NADH + 2-Demethylmenaquinone 8 => NAD + 2-Demethylmenaquinol 8  (cytosol)
   Genes: CP033092_2_2872 or CP033092_2_3224 or CP033092_2_370 or CP033092_2_3724 or CP033092_2_3973 or CP033092_2_4577

15. NADH dehydrogenase (demethylmenaquinone-8 & 2.8 protons) (rxn10124_c0), EC 7.1.1.2
   3.8 H+ [cytosol] + NADH [cytosol] + 2-Demethylmenaquinone 8 [cytosol] => NAD [cytosol] + 2.8 H+ [extracellular space] + 2-Demethylmenaquinol 8 [cytosol]
   Genes: CP033092_2_3224